De Novo Triacylglycerol Biosynthesis TG(18:3(9Z,12Z,15Z)/22:2(13Z,16Z)/20:4(8Z,11Z,14Z,17Z)) (SMP0157922, PW159591)

Organism: Bos taurus
Category: Metabolite Pathway / Metabolic
Propagated by homology from SMP0025718

Reactions among these elements:
1. Dihydroxyacetone phosphate + NADH => Glycerol 3-phosphate + NAD; enzyme: Glycerol-3-phosphate dehydrogenase [NAD(+)], cytoplasmic (GPD1)
2. α-Linolenoyl-CoA + Glycerol 3-phosphate => Coenzyme A + LysoPA(18:3(9Z,12Z,15Z)/0:0); enzyme: Glycerol-3-phosphate acyltransferase (GNPAT)
3. LysoPA(18:3(9Z,12Z,15Z)/0:0) + Docosadienoyl-CoA => Coenzyme A + PA(18:3(9Z,12Z,15Z)/22:2(13Z,16Z)); enzyme: 1-Acyl-sn-glycerol-3-phosphate acyltransferase (AGPAT1)
4. PA(18:3(9Z,12Z,15Z)/22:2(13Z,16Z)) + Water => DG(18:3(9Z,12Z,15Z)/22:2(13Z,16Z)/0:0) + Phosphate; enzyme: Phosphatidate phosphatase
5. DG(18:3(9Z,12Z,15Z)/22:2(13Z,16Z)/0:0) + Eicosatetraenoyl-CoA => TG(18:3(9Z,12Z,15Z)/22:2(13Z,16Z)/20:4(8Z,11Z,14Z,17Z)) + Coenzyme A; enzyme: Diacylglycerol O-acyltransferase

Proteins:
Glycerol-3-phosphate dehydrogenase [NAD(+)], cytoplasmic (GPD1, Q5EA88)

Metabolites:
Coenzyme A; DG(18:3(9Z,12Z,15Z)/22:2(13Z,16Z)/0:0); Dihydroxyacetone phosphate; Docosadienoyl-CoA; Eicosatetraenoyl-CoA; Glycerol 3-phosphate; Hydrogen Ion; LysoPA(18:3(9Z,12Z,15Z)/0:0); NAD; NADH; PA(18:3(9Z,12Z,15Z)/22:2(13Z,16Z)); Phosphate; TG(18:3(9Z,12Z,15Z)/22:2(13Z,16Z)/20:4(8Z,11Z,14Z,17Z)); Water; α-Linolenoyl-CoA

Description:
A triglyceride (TG, triacylglycerol, TAG, or triacylglyceride) is an ester derived from glycerol and three fatty acids. Triglycerides are the main constituents of body fat in humans and other animals, as well as vegetable fat. They are also present in the blood to enable the bidirectional transference of adipose fat and blood glucose from the liver, and are a major component of human skin oils. (Wikipedia) De novo biosynthesis of triglycerides is also known as the phosphatidic acid pathway, and it is mainly associated with the liver and adipose tissue. All membrane-localized enzymes are coloured dark green in the image. First, dihydroxyacetone phosphate (or glycerone phosphate) from glycolysis is used by the cytosolic enzyme glycerol-3-phosphate dehydrogenase [NAD(+)] to synthesize sn-glycerol 3-phosphate. Second, the mitochondrial outer membrane enzyme glycerol-3-phosphate acyltransferase esterifies an acyl-group to the sn-1 position of sn-glycerol 3-phosphate to form 1-acyl-sn-glycerol 3-phosphate (lysophosphatidic acid or LPA). The next three steps are localized to the endoplasmic reticulum membrane. The enzyme 1-acyl-sn-glycerol-3-phosphate acyltransferase converts LPA into phosphatidic acid (1,2-diacyl-sn-glycerol 3-phosphate) by esterifying an acyl-group to the sn-2 position of the glycerol backbone. Next, magnesium-dependent phosphatidate phosphatase catalyzes the conversion of phosphatidic acid into diacylglycerol. Last, the enzyme diacylglycerol O-acyltransferase synthesizes triacylglycerol from diacylglycerol and a fatty acyl-CoA.

References:
PMID 16305752, PMID 16276094, PMID 11860120, PMID 19393038, PMID 11827942, PMID 12077321